Glycerophospholipid metabolism in Lactiplantibacillus plantarum WCFS1
Subsystem of Lactobacillus plantarum WCFS1 (ModelSEED/ProjectNotebooks), a genome-scale metabolic model of Lactiplantibacillus plantarum WCFS1. It holds 6 reactions and 8 genes.
The model file names no subsystems; reactions are grouped by the subsystem or pathway that their identifiers have in BiGG, VMH, KEGG or MetaCyc, so a group may be only a fragment of its pathway.

1. sn-Glycero-3-phosphocholine glycerophosphohydrolase, EC 3.1.4.2, 3.1.4.46
   Glycerophosphocholine + H2O <=> Glycerol-3-phosphate + Choline  (cytosol)
   Genes: peg_1948 or peg_1102 or peg_2138 or peg_1308

2. sn-Glycero-3-phosphoethanolamine glycerophosphohydrolase, EC 3.1.4.2, 3.1.4.46
   Glycerophosphoethanolamine + H2O <=> Glycerol-3-phosphate + Aminoethanol  (cytosol)
   Genes: peg_1948 or peg_1102 or peg_2138 or peg_1308

3. sn-Glycerol-3-phosphate:NADP+ 2-oxidoreductase, EC 1.1.1.94
   Glycerol-3-phosphate + NADP <=> Glycerone-phosphate + NADPH + H+  (cytosol)
   Genes: peg_641

4. sn-Glycerol-3-phosphate:NAD+ 2-oxidoreductase, EC 1.1.1.8, 1.1.1.94
   Glycerol-3-phosphate + NAD <=> Glycerone-phosphate + NADH + H+  (cytosol)
   Genes: peg_641

5. sn-Glycerol-3-phosphate:(acceptor) 2-oxidoreductase, EC 1.1.5.3, 1.1.99.5
   Glycerol-3-phosphate + FAD <=> Glycerone-phosphate + FADH2  (cytosol)
   Genes: peg_312

6. CTP:sn-glycerol-3-phosphate cytidylyltransferase, EC 2.7.7.39
   Glycerol-3-phosphate + CTP <=> PPi + CDPglycerol  (cytosol)
   Genes: peg_1042 or peg_219